L-lysine degradation II (L-pipecolate pathway) in an organism or community that the file does not name
Subsystem of metaCycRxns (SysBioChalmers/RAVEN), a genome-scale metabolic model of an organism or community that the file does not name. It holds 9 reactions.

- delta1-Piperideine-2-carboxylate + H+ + H2O ⇌ 2-Oxo-6-aminocaproate. 6-Amino-2-oxohexanoate cyclation, no gene assigned.
- 2-Oxoglutarate + L-Lysine ⇌ 2-Oxo-6-aminocaproate + L-Glutamate. RXN66-565, no gene assigned.
- 2-Oxoglutarate + L-2-Aminoadipate ⇌ 2-Oxoadipate + L-Glutamate. L-2-Aminoadipate:2-oxoglutarate aminotransferase (EC 2.6.1.39), no gene assigned.
- 2-Oxoadipate + CoA + NAD → CO2 + Glutaryl-CoA + NADH. 2-Oxoadipate:lipoamde 2-oxidoreductase(decarboxylating and, no gene assigned.
- L-Lysine + O2 + H2O → 2-Oxo-6-aminocaproate + NH3 + H2O2. L-Lysine:oxygen oxidoreductase(deaminating) (EC 1.4.3.14), no gene assigned.
- delta1-Piperideine-2-carboxylate + NADH-P-OR-NOP + 2 H+ → L-Pipecolate + NAD(P)+. L-Pipecolate:NADP+ 2-oxidoreductase (EC 1.5.1.1), no gene assigned.
- L-Pipecolate + O2 → delta1-Piperideine-6-L-carboxylate + H2O2 + H+. L-Pipecolate:oxygen 1,6-oxidoreductase (EC 1.5.3.7), no gene assigned.
- delta1-Piperideine-6-L-carboxylate + NAD(P)+ + 2 H2O → L-2-Aminoadipate + NADH-P-OR-NOP + H+. RXN-10855, no gene assigned.
- delta1-Piperideine-6-L-carboxylate + NADPH + 2 H+ → L-Pipecolate + NADP. RXN-16267, no gene assigned. PMID 24431009.